# Metabolic pathways - Streptomonospora litoralis (part 5 of 8)
KEGG pathway strr01100
Organism: Streptomonospora litoralis (Prokaryotes > Bacteria > Actinomycetota > Streptomonospora)
Projected from a reference pathway through KEGG orthologs, so not all of it need apply to this organism.

GABA biosynthesis, eukaryotes, putrescine => GABA (module M00135, partly present)
2. N-Acetylputrescine <=> N4-Acetylaminobutanal. N-Acetylputrescine + H2O + Oxygen <=> N4-Acetylaminobutanal + Ammonia + Hydrogen peroxide (R04025, EC 1.4.3.4). Catalysed by monoamine oxidase: puo (EKD16_22080).
3. N4-Acetylaminobutanal <=> 4-Acetamidobutanoate. N4-Acetylaminobutanal + NAD+ + H2O <=> 4-Acetamidobutanoate + NADH + H+ (R05050, EC 1.2.1.3). Catalysed by aldehyde dehydrogenase (NAD+): aldA (EKD16_07120), ald2 (EKD16_18005).
4. 4-Acetamidobutanoate <=> 4-Aminobutanoate. Reaction R01987. No gene is listed for this step.

Assimilatory nitrate reduction, nitrate => ammonia (module M00531, partly present)
1. Nitrate <=> Nitrite. Nitrite + Acceptor + H2O <=> Nitrate + Reduced acceptor (R00798, EC 1.7.99.-). Catalysed by assimilatory nitrate reductase catalytic subunit: nasC (EKD16_12530).
2. Nitrite <=> Ammonia. Ammonia + 3 NAD+ + 2 H2O <=> Nitrite + 3 NADH + 3 H+ (R00787, EC 1.7.1.15). Catalysed by nitrite reductase (NADH) large subunit: nasD (EKD16_12555); nitrite reductase (NADH) small subunit: nirD (EKD16_12560).

dTDP-L-Rha biosynthesis, Glc-1P => dTDP-L-Rha (module M00793, partly present)
1. D-Glucose 1-phosphate <=> dTDP-glucose. dTTP + D-Glucose 1-phosphate <=> Diphosphate + dTDP-glucose (R02328, EC 2.7.7.24). Catalysed by glucose-1-phosphate thymidylyltransferase: rmlA2 (EKD16_15570).
2. dTDP-glucose <=> dTDP-4-oxo-6-deoxy-D-glucose. dTDP-glucose <=> dTDP-4-oxo-6-deoxy-D-glucose + H2O (R06513, EC 4.2.1.46). Catalysed by dTDP-glucose 4,6-dehydratase: EKD16_13605, strE (EKD16_15565).
3. dTDP-4-oxo-6-deoxy-D-glucose <=> dTDP-4-dehydro-beta-L-rhamnose. Reaction R06514. No gene is listed for this step.
4. dTDP-4-dehydro-beta-L-rhamnose <=> dTDP-L-rhamnose. Reaction R02777. No gene is listed for this step.

Zeaxanthin biosynthesis, lycopene => beta-carotene => zeaxanthin (module M01045, partly present)
1. Lycopene <=> gamma-Carotene (R05341, EC 5.5.1.19). Catalysed by lycopene beta-cyclase: EKD16_08520.
2. gamma-Carotene <=> beta-Carotene (R03824, EC 5.5.1.19). Catalysed by lycopene beta-cyclase: EKD16_08520.
3. beta-Carotene => beta-Cryptoxanthin. Reaction R07558. No gene is listed for this step.
4. beta-Cryptoxanthin => Zeaxanthin. Reaction R07559. No gene is listed for this step.

Further reactions
* Acetoacetyl-[acp] <=> (3R)-3-Hydroxybutanoyl-[acyl-carrier protein]. (3R)-3-Hydroxybutanoyl-[acyl-carrier protein] + NADP+ <=> Acetoacetyl-[acp] + NADPH + H+ (R04533, EC 1.1.1.100). Catalysed by 3-oxoacyl-[acyl-carrier protein] reductase: fabG2 (EKD16_02760), novJ (EKD16_06655), fabG6 (EKD16_14185), fabG7 (EKD16_15675), ywfH (EKD16_16055), ycdF2 (EKD16_20110).
* Butyryl-[acp] + Malonyl-[acyl-carrier protein] <=> 3-Oxohexanoyl-[acp]. Butyryl-[acp] + Malonyl-[acyl-carrier protein] <=> 3-Oxohexanoyl-[acp] + CO2 + Acyl-carrier protein (R04952, EC 2.3.1.179). Catalysed by 3-oxoacyl-[acyl-carrier-protein] synthase II: fabF1, fabF2.
* 3-Oxohexanoyl-[acp] <=> (3R)-3-Hydroxyhexanoyl-[acyl-carrier protein]. (3R)-3-Hydroxyhexanoyl-[acyl-carrier protein] + NADP+ <=> 3-Oxohexanoyl-[acp] + NADPH + H+ (R04953, EC 1.1.1.100). Catalysed by 3-oxoacyl-[acyl-carrier protein] reductase: fabG2, novJ, fabG6, fabG7, ywfH, ycdF2.
* Hexanoyl-[acp] + Malonyl-[acyl-carrier protein] <=> 3-Oxooctanoyl-[acp]. Hexanoyl-[acp] + Malonyl-[acyl-carrier protein] <=> 3-Oxooctanoyl-[acp] + CO2 + Acyl-carrier protein (R04957, EC 2.3.1.179). Catalysed by 3-oxoacyl-[acyl-carrier-protein] synthase II: fabF1, fabF2.
* 3-Oxooctanoyl-[acp] <=> (3R)-3-Hydroxyoctanoyl-[acyl-carrier protein]. (3R)-3-Hydroxyoctanoyl-[acyl-carrier protein] + NADP+ <=> 3-Oxooctanoyl-[acp] + NADPH + H+ (R04536, EC 1.1.1.100). Catalysed by 3-oxoacyl-[acyl-carrier protein] reductase: fabG2, novJ, fabG6, fabG7, ywfH, ycdF2.
* Octanoyl-[acp] + Malonyl-[acyl-carrier protein] <=> 3-Oxodecanoyl-[acp]. Octanoyl-[acp] + Malonyl-[acyl-carrier protein] <=> 3-Oxodecanoyl-[acp] + CO2 + Acyl-carrier protein (R04960, EC 2.3.1.179). Catalysed by 3-oxoacyl-[acyl-carrier-protein] synthase II: fabF1, fabF2.
* 3-Oxodecanoyl-[acp] <=> (3R)-3-Hydroxydecanoyl-[acyl-carrier protein]. (3R)-3-Hydroxydecanoyl-[acyl-carrier protein] + NADP+ <=> 3-Oxodecanoyl-[acp] + NADPH (R04534, EC 1.1.1.100). Catalysed by 3-oxoacyl-[acyl-carrier protein] reductase: fabG2, novJ, fabG6, fabG7, ywfH, ycdF2.
* Decanoyl-[acp] + Malonyl-[acyl-carrier protein] <=> 3-Oxododecanoyl-[acp]. Decanoyl-[acp] + Malonyl-[acyl-carrier protein] <=> 3-Oxododecanoyl-[acp] + CO2 + Acyl-carrier protein (R04963, EC 2.3.1.179). Catalysed by 3-oxoacyl-[acyl-carrier-protein] synthase II: fabF1, fabF2.
* 3-Oxododecanoyl-[acp] <=> (3R)-3-Hydroxydodecanoyl-[acyl-carrier protein]. (3R)-3-Hydroxydodecanoyl-[acyl-carrier protein] + NADP+ <=> 3-Oxododecanoyl-[acp] + NADPH + H+ (R04964, EC 1.1.1.100). Catalysed by 3-oxoacyl-[acyl-carrier protein] reductase: fabG2, novJ, fabG6, fabG7, ywfH, ycdF2.
* Dodecanoyl-[acyl-carrier protein] + Malonyl-[acyl-carrier protein] <=> 3-Oxotetradecanoyl-[acp]. Dodecanoyl-[acyl-carrier protein] + Malonyl-[acyl-carrier protein] <=> 3-Oxotetradecanoyl-[acp] + CO2 + Acyl-carrier protein (R04726, EC 2.3.1.179). Catalysed by 3-oxoacyl-[acyl-carrier-protein] synthase II: fabF1, fabF2.
* 3-Oxotetradecanoyl-[acp] <=> (3R)-3-Hydroxytetradecanoyl-[acyl-carrier protein]. (3R)-3-Hydroxytetradecanoyl-[acyl-carrier protein] + NADP+ <=> 3-Oxotetradecanoyl-[acp] + NADPH + H+ (R04566, EC 1.1.1.100). Catalysed by 3-oxoacyl-[acyl-carrier protein] reductase: fabG2, novJ, fabG6, fabG7, ywfH, ycdF2.
* Tetradecanoyl-[acp] + Malonyl-[acyl-carrier protein] <=> 3-Oxohexadecanoyl-[acp]. Tetradecanoyl-[acp] + Malonyl-[acyl-carrier protein] <=> 3-Oxohexadecanoyl-[acp] + CO2 + Acyl-carrier protein (R04968, EC 2.3.1.179). Catalysed by 3-oxoacyl-[acyl-carrier-protein] synthase II: fabF1, fabF2.
* 3-Oxohexadecanoyl-[acp] <=> (3R)-3-Hydroxypalmitoyl-[acyl-carrier protein]. (3R)-3-Hydroxypalmitoyl-[acyl-carrier protein] + NADP+ <=> 3-Oxohexadecanoyl-[acp] + NADPH + H+ (R04543, EC 1.1.1.100). Catalysed by 3-oxoacyl-[acyl-carrier protein] reductase: fabG2, novJ, fabG6, fabG7, ywfH, ycdF2.
* (25R)-3alpha,7alpha,12alpha-Trihydroxy-5beta-cholestan-26-oyl-CoA <=> (25S)-3alpha,7alpha,12alpha-Trihydroxy-5beta-cholestan-26-oyl-CoA (R08734, EC 5.1.99.4). Catalysed by alpha-methylacyl-CoA racemase: fldA2 (EKD16_20415).
* (25R)-3alpha,7alpha-Dihydroxy-5beta-cholestanoyl-CoA <=> (25S)-3alpha,7alpha-Dihydroxy-5beta-cholestanoyl-CoA (R08739, EC 5.1.99.4). Catalysed by alpha-methylacyl-CoA racemase: fldA2.
* 3-Oxopropanoate <=> 3-Hydroxypropanoate. 3-Hydroxypropanoate + NADP+ <=> 3-Oxopropanoate + NADPH + H+ (R09289, EC 1.1.1.-). Catalysed by 3-hydroxy acid dehydrogenase / malonic semialdehyde reductase: ydfG (EKD16_13755).
* 3-Hydroxypropionyl-CoA <=> Propenoyl-CoA. 3-Hydroxypropionyl-CoA <=> Propenoyl-CoA + H2O (R03045, EC 4.2.1.17). Catalysed by enoyl-CoA hydratase: echA2.
* Long-chain trans-2-enoyl-[acyl-carrier protein] => Long-chain acyl-[acyl-carrier protein]. Long-chain acyl-[acyl-carrier protein] + NAD+ <=> Long-chain trans-2-enoyl-[acyl-carrier protein] + NADH + H+ (R13261, EC 1.3.1.118). Catalysed by meromycolic acid enoyl-[acyl-carrier protein] reductase: inhA (EKD16_14180).
* Very-long-chain trans-2-enoyl-[acyl-carrier protein] => Very-long-chain acyl-[acyl-carrier protein]. Very-long-chain acyl-[acyl-carrier protein] + NAD+ <=> Very-long-chain trans-2-enoyl-[acyl-carrier protein] + NADH + H+ (R13265, EC 1.3.1.118). Catalysed by meromycolic acid enoyl-[acyl-carrier protein] reductase: inhA.
* Ultra-long-chain mono-unsaturated trans-2-enoyl-[acyl-carrier protein] <=> Ultra-long-chain mono-unsaturated acyl-[acyl-carrier protein]. Ultra-long-chain mono-unsaturated acyl-[acyl-carrier protein] + NAD+ <=> Ultra-long-chain mono-unsaturated trans-2-enoyl-[acyl-carrier protein] + NADH + H+ (R13269, EC 1.3.1.118). Catalysed by meromycolic acid enoyl-[acyl-carrier protein] reductase: inhA.
* Ultra-long-chain di-unsaturated trans-2-enoyl-[acyl-carrier protein] <=> Ultra-long-chain di-unsaturated acyl-[acyl-carrier protein]. Ultra-long-chain di-unsaturated acyl-[acyl-carrier protein] + NAD+ <=> Ultra-long-chain di-unsaturated trans-2-enoyl-[acyl-carrier protein] + NADH + H+ (R13273, EC 1.3.1.118). Catalysed by meromycolic acid enoyl-[acyl-carrier protein] reductase: inhA.
* 2-Hydroxymuconate <=> gamma-Oxalocrotonate (R03966, EC 5.3.2.6). Catalysed by 4-oxalocrotonate tautomerase: EKD16_24335.
* 2-Hydroxy-5-methyl-cis,cis-muconate <=> 2-Oxo-5-methyl-cis-muconate (R05389, EC 5.3.2.6). Catalysed by 4-oxalocrotonate tautomerase: EKD16_24335.
* OPC8-CoA <=> trans-2-Enoyl-OPC8-CoA. OPC8-CoA + FAD <=> trans-2-Enoyl-OPC8-CoA + FADH2 (R07888, EC 1.3.3.6). Catalysed by acyl-CoA oxidase: mmgC3.
* 3-Oxo-OPC8-CoA <=> OPC6-CoA. OPC6-CoA + Acetyl-CoA <=> CoA + 3-Oxo-OPC8-CoA (R07891, EC 2.3.1.16). Catalysed by acetyl-CoA acyltransferase: paaJ1, paaJ3.
* OPC6-CoA <=> trans-2-Enoyl-OPC6-CoA. OPC6-CoA + FAD <=> trans-2-Enoyl-OPC6-CoA + FADH2 (R07892, EC 1.3.3.6). Catalysed by acyl-CoA oxidase: mmgC3.
* 3-Oxo-OPC6-CoA <=> OPC4-CoA. OPC4-CoA + Acetyl-CoA <=> CoA + 3-Oxo-OPC6-CoA (R07895, EC 2.3.1.16). Catalysed by acetyl-CoA acyltransferase: paaJ1, paaJ3.
* OPC4-CoA <=> trans-2-Enoyl-OPC4-CoA. OPC4-CoA + FAD <=> trans-2-Enoyl-OPC4-CoA + FADH2 (R07896, EC 1.3.3.6). Catalysed by acyl-CoA oxidase: mmgC3.
* 3-Oxo-OPC4-CoA <=> (+)-7-Isojasmonic acid CoA. (+)-7-Isojasmonic acid CoA + Acetyl-CoA <=> CoA + 3-Oxo-OPC4-CoA (R07899, EC 2.3.1.16). Catalysed by acetyl-CoA acyltransferase: paaJ1, paaJ3.
* (2S)-Ethylmalonyl-CoA <=> (2R)-Ethylmalonyl-CoA (R09979, EC 5.1.99.1). Catalysed by methylmalonyl-CoA/ethylmalonyl-CoA epimerase: EKD16_05350.
* 2-Oxoglutarate <=> L-Glutamate. L-Glutamate + NADP+ + H2O <=> 2-Oxoglutarate + Ammonia + NADPH + H+ (R00248, EC 1.4.1.13, 1.4.1.4). Catalysed by glutamate dehydrogenase (NADP+): gdhA (EKD16_23445); glutamate synthase (NADPH) large chain: gltB1 (EKD16_10835); glutamate synthase (NADPH) small chain: gltB2 (EKD16_10840).
* D-Erythrose 4-phosphate + Glycerone phosphate <=> Sedoheptulose 1,7-bisphosphate. Sedoheptulose 1,7-bisphosphate <=> Glycerone phosphate + D-Erythrose 4-phosphate (R01829, EC 4.1.2.13). Catalysed by fructose-bisphosphate aldolase, class II: fba.
* S-Adenosylmethioninamine <=> 5'-Methylthioadenosine. S-Adenosylmethioninamine + Putrescine <=> 5'-Methylthioadenosine + Spermidine (R01920, EC 2.5.1.16). Catalysed by spermidine synthase: speE1 (EKD16_03735).
* 5'-Methylthioadenosine <=> S-Methyl-5-thio-D-ribose 1-phosphate. 5'-Methylthioadenosine + Orthophosphate <=> Adenine + S-Methyl-5-thio-D-ribose 1-phosphate (R01402, EC 2.4.2.28). Catalysed by purine-nucleoside/S-methyl-5'-thioadenosine phosphorylase / adenosine deaminase: yfiH.
* Chorismate <=> 2-Amino-2-deoxyisochorismate. 2-Amino-2-deoxyisochorismate + L-Glutamate <=> Chorismate + L-Glutamine (R08956, EC 2.6.1.86). Catalysed by 2-amino-4-deoxychorismate synthase: phnA (EKD16_18445).
* 2-Amino-2-deoxyisochorismate <=> (5S,6S)-6-Amino-5-hydroxycyclohexa-1,3-diene-1-carboxylate. 2-Amino-2-deoxyisochorismate + H2O <=> (5S,6S)-6-Amino-5-hydroxycyclohexa-1,3-diene-1-carboxylate + Pyruvate (R11463, EC 3.3.2.15). Catalysed by trans-2,3-dihydro-3-hydroxyanthranilic acid synthase: phzD (EKD16_18440).
* Dolichyl phosphate D-mannose + [Protein]-L-serine <=> (Man)1 (Ser/Thr)1. Dolichyl phosphate D-mannose + [Protein]-L-serine <=> Dolichyl phosphate + G13027 (R07620, EC 2.4.1.109). Catalysed by dolichyl-phosphate-mannose-protein mannosyltransferase: pmt (EKD16_20445).
* 5-Oxopentanoate <=> Glutarate. 5-Oxopentanoate + NAD+ + H2O <=> Glutarate + NADH + H+ (R02401, EC 1.2.1.20). Catalysed by succinate-semialdehyde dehydrogenase / glutarate-semialdehyde dehydrogenase: gabD1, gabD4.
* (S)-2-Hydroxyglutarate <=> 2-Oxoglutarate. (S)-2-Hydroxyglutarate + Quinone <=> 2-Oxoglutarate + Hydroquinone (R12217, EC 1.1.5.13). Catalysed by (S)-2-hydroxyglutarate dehydrogenase: lhgO (EKD16_16505).
* Glutaryl-CoA <=> Crotonoyl-CoA. Glutaryl-CoA + Electron-transferring flavoprotein <=> Crotonoyl-CoA + Reduced electron-transferring flavoprotein + CO2 (R02488, EC 1.3.8.6). Catalysed by glutaryl-CoA dehydrogenase: acdA3 (EKD16_10290).
* L-2-Aminoadipate 6-semialdehyde <=> L-2-Aminoadipate (R13037). Catalysed by L-aminoadipate-semialdehyde dehydrogenase: gabD3 (EKD16_12255).
* L-2-Aminoadipate <=> 2-Oxoadipate. L-2-Aminoadipate + 2-Oxoglutarate <=> 2-Oxoadipate + L-Glutamate (R01939, EC 2.6.1.39). Catalysed by 2-aminoadipate transaminase: lysN2 (EKD16_12130).
* D-Glycerate <=> 2-Phospho-D-glycerate. D-Glycerate + ATP <=> 2-Phospho-D-glycerate + ADP (R08572, EC 2.7.1.165). Catalysed by glycerate 2-kinase: garK (EKD16_09930).
* 2-Phosphoglycolate <=> Glycolate. 2-Phosphoglycolate + H2O <=> Glycolate + Orthophosphate (R01334, EC 3.1.3.18). Catalysed by phosphoglycolate phosphatase: gph3 (EKD16_21820).
* Glycolate + Oxygen <=> Glyoxylate + Hydrogen peroxide (R00475, EC 1.1.3.15). Catalysed by glycolate dehydrogenase FAD-linked subunit: EKD16_07470; glycolate dehydrogenase FAD-binding subunit: EKD16_07465; glycolate dehydrogenase iron-sulfur subunit: lutA1 (EKD16_07460).
* Glyoxylate + L-Glutamate <=> 2-Oxoglutarate + Glycine. Glycine + 2-Oxoglutarate <=> Glyoxylate + L-Glutamate (R00372, EC 2.6.1.-). Catalysed by 2-aminoadipate transaminase: lysN2.
* Glyoxylate <=> Glycine. L-Alanine + Glyoxylate <=> Pyruvate + Glycine (R00369, EC 2.6.1.-). Catalysed by 2-aminoadipate transaminase: lysN2.
* Malonyl-[acp] methyl ester <=> 3-Ketoglutaryl-[acp] methyl ester. Malonyl-[acp] methyl ester + Malonyl-[acyl-carrier protein] <=> 3-Ketoglutaryl-[acp] methyl ester + CO2 + Acyl-carrier protein (R10115, EC 2.3.1.179). Catalysed by 3-oxoacyl-[acyl-carrier-protein] synthase II: fabF1, fabF2.
* 3-Ketoglutaryl-[acp] methyl ester <=> 3-Hydroxyglutaryl-[acp] methyl ester. 3-Ketoglutaryl-[acp] methyl ester + NADPH + H+ <=> 3-Hydroxyglutaryl-[acp] methyl ester + NADP+ (R10116, EC 1.1.1.100). Catalysed by 3-oxoacyl-[acyl-carrier protein] reductase: fabG2, novJ, fabG6, fabG7, ywfH, ycdF2.
* Glutaryl-[acp] methyl ester <=> 3-Ketopimeloyl-[acp] methyl ester. Glutaryl-[acp] methyl ester + Malonyl-[acyl-carrier protein] <=> 3-Ketopimeloyl-[acp] methyl ester + CO2 + Acyl-carrier protein (R10119, EC 2.3.1.179). Catalysed by 3-oxoacyl-[acyl-carrier-protein] synthase II: fabF1, fabF2.
* 3-Ketopimeloyl-[acp] methyl ester <=> 3-Hydroxypimeloyl-[acp] methyl ester. 3-Ketopimeloyl-[acp] methyl ester + NADPH + H+ <=> 3-Hydroxypimeloyl-[acp] methyl ester + NADP+ (R10120, EC 1.1.1.100). Catalysed by 3-oxoacyl-[acyl-carrier protein] reductase: fabG2, novJ, fabG6, fabG7, ywfH, ycdF2.
* L-Prolyl-[pcp] <=> Pyrrole-2-carbonyl-[pcp]. L-Prolyl-[pcp] + 2 Electron-transferring flavoprotein <=> Pyrrole-2-carbonyl-[pcp] + 2 Reduced electron-transferring flavoprotein (R06747, EC 1.3.8.14). Catalysed by L-prolyl-PCP dehydrogenase: mmgC6 (EKD16_15785).
* D-Ribulose 1-phosphate <=> Glycerone phosphate. D-Ribulose 1-phosphate <=> Glycerone phosphate + Glycolaldehyde (R12696, EC 4.1.2.17). Catalysed by L-fuculose-phosphate aldolase: fucA (EKD16_01145).
* 2-Methoxy-6-all-trans-polyprenyl-1,4-benzoquinol <=> 5-Methoxy-2-methyl-3-(all-trans-polyprenyl)benzene-1,4-diol. S-Adenosyl-L-methionine + 2-Methoxy-6-all-trans-polyprenyl-1,4-benzoquinol <=> S-Adenosyl-L-homocysteine + 5-Methoxy-2-methyl-3-(all-trans-polyprenyl)benzene-1,4-diol (R09737, EC 2.1.1.201). Catalysed by demethylmenaquinone methyltransferase / 2-methoxy-6-polyprenyl-1,4-benzoquinol methylase: ubiE4.
* UDP-glucose <=> UDP-glucuronate. UDP-glucose + H2O + 2 NAD+ <=> UDP-glucuronate + 2 NADH + 2 H+ (R00286, EC 1.1.1.22). Catalysed by UDPglucose 6-dehydrogenase: tuaD (EKD16_03225).
* D-Xylulose <=> D-Xylulose 5-phosphate. ATP + D-Xylulose <=> ADP + D-Xylulose 5-phosphate (R01639, EC 2.7.1.17). Catalysed by xylulokinase: xylB (EKD16_17045).
* trans-Cinnamate <=> cis-3-(3-Carboxyethenyl)-3,5-cyclohexadiene-1,2-diol. trans-Cinnamate + Oxygen + NADH + H+ <=> cis-3-(3-Carboxyethenyl)-3,5-cyclohexadiene-1,2-diol + NAD+ (R06783, EC 1.14.12.19). Catalysed by 3-phenylpropionate/trans-cinnamate dioxygenase ferredoxin component: ndoA (EKD16_15180), hcaC (EKD16_17060).
* trans-3-Hydroxycinnamate <=> trans-2,3-Dihydroxycinnamate. trans-3-Hydroxycinnamate + Oxygen + NADH + H+ <=> trans-2,3-Dihydroxycinnamate + H2O + NAD+ (R06787, EC 1.14.13.127). Catalysed by 3-(3-hydroxy-phenyl)propionate hydroxylase: pcpB (EKD16_08965).
* p-Tolualdehyde <=> Toluate. p-Tolualdehyde + NADP+ + H2O <=> Toluate + NADPH + H+ (R05289, EC 1.2.1.28). Catalysed by benzaldehyde dehydrogenase (NAD): xylC (EKD16_07965).
* 2-Methylbenzaldehyde <=> o-Toluate. 2-Methylbenzaldehyde + NADP+ + H2O <=> o-Toluate + NADPH + H+ (R05663, EC 1.2.1.28). Catalysed by benzaldehyde dehydrogenase (NAD): xylC.
* 3-Methylbenzaldehyde <=> m-Methylbenzoate. 3-Methylbenzaldehyde + NADP+ + H2O <=> m-Methylbenzoate + NADPH + H+ (R05664, EC 1.2.1.28). Catalysed by benzaldehyde dehydrogenase (NAD): xylC.
* Oxaloacetate <=> L-Aspartate. L-Aspartate + 2-Oxoglutarate <=> Oxaloacetate + L-Glutamate (R00355, EC 2.6.1.1). Catalysed by aspartate aminotransferase: EKD16_07000, EKD16_21115.
* (6Z,9Z,12Z,15Z,18Z,21Z)-Tetracosahexaenoyl-CoA => (2E,6Z,9Z,12Z,15Z,18Z,21Z)-Tetracosaheptaenoyl-CoA. (6Z,9Z,12Z,15Z,18Z,21Z)-Tetracosahexaenoyl-CoA + Oxygen <=> (2E,6Z,9Z,12Z,15Z,18Z,21Z)-Tetracosaheptaenoyl-CoA + Hydrogen peroxide (R07934, EC 1.3.3.6). Catalysed by acyl-CoA oxidase: mmgC3.
* (6Z,9Z,12Z,15Z,18Z)-Tetracosapentaenoyl-CoA => (2E,6Z,9Z,12Z,15Z,18Z)-Tetracosahexaenoyl-CoA. (6Z,9Z,12Z,15Z,18Z)-Tetracosapentaenoyl-CoA + Oxygen <=> (2E,6Z,9Z,12Z,15Z,18Z)-Tetracosahexaenoyl-CoA + Hydrogen peroxide (R07950, EC 1.3.3.6). Catalysed by acyl-CoA oxidase: mmgC3.
* Indoleglycerol phosphate <=> Indole. Indoleglycerol phosphate <=> Indole + D-Glyceraldehyde 3-phosphate (R02340, EC 4.2.1.20). Catalysed by tryptophan synthase alpha chain: trpA1, trpA2; tryptophan synthase beta chain: trpB.
* Acetate <=> Acetyl phosphate. ATP + Acetate <=> ADP + Acetyl phosphate (R00315, EC 2.7.2.1). Catalysed by acetate kinase: ackA (EKD16_19300).
* Acetate <=> Acetyl-CoA. ATP + Acetate + CoA <=> AMP + Diphosphate + Acetyl-CoA (R00235, EC 6.2.1.1). Catalysed by acetyl-CoA synthetase: acsA1 (EKD16_00840), acsA3 (EKD16_12370).
* D-Glucose 1-phosphate <=> UDP-glucose. UTP + D-Glucose 1-phosphate <=> Diphosphate + UDP-glucose (R00289, EC 2.7.7.9). Catalysed by UTP--glucose-1-phosphate uridylyltransferase: gtaB (EKD16_20510).
* L-Gulonate <=> L-Gulono-1,4-lactone. L-Gulono-1,4-lactone + H2O <=> L-Gulonate (R02933, EC 3.1.1.17). Catalysed by gluconolactonase: EKD16_06110.
* 5,10-Methylenetetrahydrofolate <=> 5-Methyltetrahydrofolate. 5-Methyltetrahydrofolate + NAD+ <=> 5,10-Methylenetetrahydrofolate + NADH + H+ (R07168, EC 1.5.1.54). Catalysed by methylenetetrahydrofolate reductase (NADH): metF (EKD16_10200).
* 2-Oxo-3-hydroxy-4-phosphobutanoate <=> O-Phospho-4-hydroxy-L-threonine. O-Phospho-4-hydroxy-L-threonine + 2-Oxoglutarate <=> 2-Oxo-3-hydroxy-4-phosphobutanoate + L-Glutamate (R05085, EC 2.6.1.52). Catalysed by phosphoserine aminotransferase: serC.
* Pyridoxine phosphate <=> Pyridoxal phosphate. Pyridoxine phosphate + Oxygen <=> Hydrogen peroxide + Pyridoxal phosphate (R00278, EC 1.4.3.5). Catalysed by pyridoxamine 5'-phosphate oxidase: pdxH1 (EKD16_02365), pdxH2 (EKD16_24565).
* L-4-Hydroxyphenylglycine + L-Arginine + L-Serine <=> Nocardicin G. 5 ATP + 3 L-4-Hydroxyphenylglycine + L-Arginine + L-Serine + H2O <=> 5 AMP + 5 Diphosphate + Nocardicin G + L-4-Hydroxyphenylglycyl-L-arginine (R10880). Catalysed by MbtH protein: EKD16_14315.
* D-Galactonate <=> 2-Dehydro-3-deoxy-D-galactonate. D-Galactonate <=> 2-Dehydro-3-deoxy-D-galactonate + H2O (R03033, EC 4.2.1.6). Catalysed by galactonate dehydratase: dgoD1 (EKD16_09450), dgoD2 (EKD16_13950).
* Thiamin monophosphate <=> Thiamine. Thiamin monophosphate + H2O <=> Thiamine + Orthophosphate (R02135, EC 3.1.3.100). Catalysed by ribosome biogenesis GTPase / thiamine phosphate phosphatase: rsgA (EKD16_04265).
* 2-trans,6-trans-Farnesal <=> Farnesoic acid. 2-trans,6-trans-Farnesal + NAD+ + H2O <=> Farnesoic acid + NADH + H+ (R08146, EC 1.2.1.3). Catalysed by aldehyde dehydrogenase (NAD+): aldA, ald2.
* 3-Ureidopropionate <=> beta-Alanine. 3-Ureidopropionate + H2O <=> beta-Alanine + CO2 + Ammonia (R00905, EC 3.5.1.6). Catalysed by beta-ureidopropionase / N-carbamoyl-L-amino-acid hydrolase: amaB (EKD16_16295).
* (R)-3-Ureidoisobutyrate <=> (R)-3-Amino-2-methylpropanoate. (R)-3-Ureidoisobutyrate + H2O <=> (R)-3-Amino-2-methylpropanoate + CO2 + Ammonia (R04666, EC 3.5.1.6). Catalysed by beta-ureidopropionase / N-carbamoyl-L-amino-acid hydrolase: amaB.
* (S)-Allantoin <=> Allantoate. (S)-Allantoin + H2O <=> Allantoate (R02425, EC 3.5.2.5). Catalysed by allantoinase: allB (EKD16_09640).
* Maleic acid <=> Fumarate (R01087, EC 5.2.1.1). Catalysed by maleate isomerase: EKD16_24180.
* L-Threonine <=> 2-Oxobutanoate. L-Threonine <=> 2-Oxobutanoate + Ammonia (R00996, EC 4.3.1.19). Catalysed by threonine dehydratase: psdht1, psdht2, tdcB.
* (Gal)1 (GlcNAc)2 (S)1 <=> (Gal)1 (GlcNAc)1 (S)1. G13074 + H2O <=> G01391 + N-Acetyl-D-glucosamine (R07809, EC 3.2.1.52). Catalysed by hexosaminidase: exo_I (EKD16_06970).
* (Gal)1 (GlcNAc)2 (S)2 <=> (Gal)1 (GlcNAc)1 (S)1. G13073 + H2O <=> G01391 + N-Acetyl-D-glucosamine 6-sulfate (R07810, EC 3.2.1.52). Catalysed by hexosaminidase: exo_I.
* 6-Amino-6-deoxyfutalosine <=> Futalosine. 6-Amino-6-deoxyfutalosine + H2O <=> Futalosine + Ammonia (R10695, EC 3.5.4.40). Catalysed by aminodeoxyfutalosine deaminase: add2 (EKD16_00960).
* Ammonia <=> L-Glutamine. ATP + L-Glutamate + Ammonia <=> ADP + Orthophosphate + L-Glutamine (R00253, EC 6.3.1.2). Catalysed by glutamine synthetase: glnA1 (EKD16_09790), glnA2 (EKD16_09835).
* Very-long-chain acyl-CoA <=> Very-long-chain alpha-carboxyacyl-CoA. ATP + Very-long-chain acyl-CoA + HCO3- <=> ADP + Orthophosphate + Very-long-chain alpha-carboxyacyl-CoA (R13256, EC 6.4.1.-). Catalysed by acetyl-CoA/propionyl-CoA/long-chain acyl-CoA carboxylase, biotin carboxylase, biotin carboxyl carrier protein: cfiB; propionyl-CoA/long-chain acyl-CoA carboxylase carboxyl transferase subunit: accD1; acyl-CoA carboxylase epsilon subunit: EKD16_03150.
* (2R)-3-Sulfolactate <=> 3-Sulfopyruvate. (2R)-3-Sulfolactate + NAD+ <=> 3-Sulfopyruvate + NADH + H+ (R07136, EC 1.1.1.37). Catalysed by malate dehydrogenase: mdh.
* L-Arginine <=> L-Ornithine + Urea. L-Arginine + H2O <=> L-Ornithine + Urea (R00551, EC 3.5.3.1). Catalysed by arginase: arg (EKD16_12385).
* Homogentisate <=> 4-Maleylacetoacetate. Homogentisate + Oxygen <=> 4-Maleylacetoacetate (R02519, EC 1.13.11.5). Catalysed by homogentisate 1,2-dioxygenase: hmgA (EKD16_08970).
* 4-Fumarylacetoacetate <=> Acetoacetate + Fumarate. Acetoacetate + Fumarate <=> 4-Fumarylacetoacetate + H2O (R01364, EC 3.7.1.2). Catalysed by fumarylacetoacetase: EKD16_06950, EKD16_08980.
* Propanoyl-CoA <=> Propenoyl-CoA. Propanoyl-CoA + Oxygen <=> Propenoyl-CoA + Hydrogen peroxide (R12356, EC 1.3.3.6). Catalysed by acyl-CoA oxidase: mmgC3.
* 2-Hydroxycyclohexane-1-carbonyl-CoA <=> 2-Oxocyclohexane-1-carbonyl-CoA. 2-Hydroxycyclohexane-1-carbonyl-CoA + NAD+ <=> 2-Oxocyclohexane-1-carbonyl-CoA + NADH + H+ (R05582, EC 1.1.1.-). Catalysed by 2-hydroxycyclohexanecarboxyl-CoA dehydrogenase: fabG8 (EKD16_18680).
* Ascorbate <=> L-Ascorbate 6-phosphate. Protein N(pi)-phospho-L-histidine + Ascorbate <=> Protein histidine + L-Ascorbate 6-phosphate (R07671, EC 2.7.1.194). Catalysed by ascorbate PTS system EIIA or EIIAB component: ulaC (EKD16_07090); ascorbate PTS system EIIB component: ulaB (EKD16_07085); ascorbate PTS system EIIC component: ulaA (EKD16_07080).
* L-Ribulose 5-phosphate <=> D-Xylulose 5-phosphate (R05850, EC 5.1.3.4). Catalysed by L-ribulose-5-phosphate 4-epimerase: ulaF (EKD16_07760).
* Acetoacetate <=> (R)-3-Hydroxybutanoate. (R)-3-Hydroxybutanoate + NAD+ <=> Acetoacetate + NADH + H+ (R01361, EC 1.1.1.30). Catalysed by 3-hydroxybutyrate dehydrogenase: bdhA (EKD16_19860).
* dTDP-3-methyl-4-oxo-2,6-dideoxy-D-glucose <=> dTDP-3-methyl-4-oxo-2,6-dideoxy-L-allose (R08934, EC 5.1.3.-). Catalysed by 5-epimerase: novW.
* dTDP-4-oxo-2,6-dideoxy-D-allose <=> dTDP-4-oxo-2,6-dideoxy-L-mannose (R06433, EC 5.1.3.-). Catalysed by 5-epimerase: novW.
* 3-Aminopropanal <=> beta-Alanine. 3-Aminopropanal + NAD+ + H2O <=> beta-Alanine + NADH + H+ (R00904, EC 1.2.1.3). Catalysed by aldehyde dehydrogenase (NAD+): aldA, ald2.
* 8-Amino-7-(carboxyamino)nonanoate <=> Dethiobiotin. 8-Amino-7-(carboxyamino)nonanoate + ATP <=> Dethiobiotin + ADP + Orthophosphate (R12934, EC 6.3.3.3). Catalysed by dethiobiotin synthetase: bioD.
* UDP-N-acetyl-alpha-D-glucosamine <=> UDP-N-acetyl-2-amino-2-deoxy-D-glucuronate. UDP-N-acetyl-alpha-D-glucosamine + 2 NAD+ + H2O <=> UDP-N-acetyl-2-amino-2-deoxy-D-glucuronate + 2 NADH + 2 H+ (R00421, EC 1.1.1.136). Catalysed by UDP-N-acetyl-D-glucosamine dehydrogenase: wbpA (EKD16_03310).
* Decaprenol phosphate + UDP-N-acetyl-D-glucosamine <=> GlcNAc-pyrophosphoryldecaprenol. UDP-N-acetyl-D-glucosamine + Decaprenol phosphate <=> UMP + GlcNAc-pyrophosphoryldecaprenol (R12075, EC 2.7.8.35). Catalysed by UDP-GlcNAc:undecaprenyl-phosphate/decaprenyl-phosphate GlcNAc-1-phosphate transferase: wecA (EKD16_05250).
* 1D-myo-Inositol 3-phosphate <=> myo-Inositol. 1D-myo-Inositol 3-phosphate + H2O <=> myo-Inositol + Orthophosphate (R01187, EC 3.1.3.25). Catalysed by myo-inositol-1(or 4)-monophosphatase: suhB (EKD16_14810).
* 2-Oxo-2,3-dihydrofuran-5-acetate <=> 3-Oxoadipate. 2-Oxo-2,3-dihydrofuran-5-acetate + H2O <=> 3-Oxoadipate (R02991, EC 3.1.1.24). Catalysed by 3-oxoadipate enol-lactonase: catD1 (EKD16_01130), catD2 (EKD16_07900).
* 1-Acyl-sn-glycerol 3-phosphate <=> Phosphatidate. Phosphatidate + CoA <=> 1-Acyl-sn-glycerol 3-phosphate + Acyl-CoA (R02241, EC 2.3.1.51). Catalysed by 1-acyl-sn-glycerol-3-phosphate acyltransferase: plsC2 (EKD16_10090), EKD16_13395, plsC3 (EKD16_13970).
* 2-Hydroxy-5-methyl-1-naphthoate <=> 2,7-Dihydroxy-5-methyl-1-naphthoate. 2-Hydroxy-5-methyl-1-naphthoate + 2 Reduced ferredoxin + 2 H+ + Oxygen <=> 2,7-Dihydroxy-5-methyl-1-naphthoate + 2 Oxidized ferredoxin + H2O (R10796, EC 1.14.15.31). Catalysed by 2-hydroxy-5-methyl-1-naphthoate 7-hydroxylase: EKD16_06410, EKD16_16105, vdh1 (EKD16_18695), vdh2 (EKD16_18950), vdh3 (EKD16_21840), EKD16_23225.
* (S)-beta-Tyrosyl-[pcp] <=> (S)-3-Chloro-beta-tyrosyl-[pcp]. (S)-beta-Tyrosyl-[pcp] + FADH2 + Cl- + Oxygen + H+ <=> (S)-3-Chloro-beta-tyrosyl-[pcp] + FAD + 2 H2O (R11368, EC 1.14.19.-). Catalysed by FAD-dependent halogenase: lodB (EKD16_14345).
* dTDP-3-oxo-4,6-dideoxy-D-glucose <=> dTDP-3-amino-3,4,6-trideoxy-D-glucose. dTDP-3-oxo-4,6-dideoxy-D-glucose + L-Glutamate <=> dTDP-3-amino-3,4,6-trideoxy-D-glucose + 2-Oxoglutarate (R06426, EC 2.6.1.106). Catalysed by dTDP-3-amino-2,3,6-trideoxy-4-keto-D-glucose/dTDP-3-amino-3,4,6-trideoxy-alpha-D-glucose/dTDP-2,6-dideoxy-D-kanosamine transaminase: fdtB.
* dTDP-3-oxo-2,6-dideoxy-D-glucose <=> dTDP-2,6-dideoxy-D-kanosamine (R08928). Catalysed by dTDP-3-amino-2,3,6-trideoxy-4-keto-D-glucose/dTDP-3-amino-3,4,6-trideoxy-alpha-D-glucose/dTDP-2,6-dideoxy-D-kanosamine transaminase: fdtB.
* 2,5-Dioxopentanoate <=> 2-Oxoglutarate. 2,5-Dioxopentanoate + NADP+ + H2O <=> 2-Oxoglutarate + NADPH + H+ (R00264, EC 1.2.1.3). Catalysed by aldehyde dehydrogenase (NAD+): aldA, ald2.
* Sedoheptulose 7-phosphate <=> D-glycero-alpha-D-manno-Heptose 7-phosphate (R09769, EC 5.3.1.28). Catalysed by D-sedoheptulose 7-phosphate isomerase: gmhA1, gmhA2, gmhA3.
* delta-Carotene <=> alpha-Carotene (R06962, EC 5.5.1.19). Catalysed by lycopene beta-cyclase: EKD16_08520.
* Benzaldehyde <=> Benzoate. Benzaldehyde + NAD+ + H2O <=> Benzoate + NADH + H+ (R01419, EC 1.2.1.28). Catalysed by benzaldehyde dehydrogenase (NAD): xylC.
* (R)-2-Aza-beta-tyrosyl-[pcp] <=> (R)-2-Aza-3-chloro-beta-tyrosyl-[pcp]. (R)-2-Aza-beta-tyrosyl-[pcp] + FADH2 + Cl- + Oxygen + H+ <=> (R)-2-Aza-3-chloro-beta-tyrosyl-[pcp] + FAD + 2 H2O (R11393, EC 1.14.19.-). Catalysed by FAD-dependent halogenase: lodB.
* L-Arogenate <=> L-Phenylalanine. L-Arogenate <=> L-Phenylalanine + H2O + CO2 (R00691, EC 4.2.1.51). Catalysed by prephenate dehydratase: pheA.
* L-Glutamate 5-semialdehyde <=> L-Glutamate. L-Glutamate 5-semialdehyde + NADP+ + H2O <=> L-Glutamate + NADPH + H+ (R13148, EC 1.2.1.88). Catalysed by 1-pyrroline-5-carboxylate dehydrogenase: rocA1 (EKD16_04805), rocA2 (EKD16_20170).
* O-Acetyl-L-serine + Hydrogen sulfide <=> L-Cysteine. O-Acetyl-L-serine + Hydrogen sulfide <=> L-Cysteine + Acetate (R00897, EC 2.5.1.47). Catalysed by cysteine synthase: sbnA (EKD16_17495).
* Betaine aldehyde <=> Betaine. Betaine aldehyde + NAD+ + H2O <=> Betaine + NADH + 2 H+ (R02565, EC 1.2.1.8). Catalysed by betaine-aldehyde dehydrogenase: gbsA (EKD16_01150).
* Betaine aldehyde <=> Betaine. Betaine aldehyde + NADP+ + H2O <=> Betaine + NADPH + 2 H+ (R02566, EC 1.2.1.8). Catalysed by betaine-aldehyde dehydrogenase: gbsA.
* Starch <=> D-Glucose 1-phosphate. Starch + Orthophosphate <=> Amylose + D-Glucose 1-phosphate (R02111, EC 2.4.1.1). Catalysed by glycogen phosphorylase: glgP (EKD16_05685); 4-alpha-glucanotransferase: malQ (EKD16_18025).
* UDP-N-acetyl-alpha-D-glucosamine <=> UDP-N-acetyl-D-mannosamine (R00420, EC 5.1.3.14). Catalysed by UDP-N-acetylglucosamine 2-epimerase (non-hydrolysing): wbpI (EKD16_03320).
